One subsystem of AGORA2 Staphylococcus aureus M1463, a genome-scale metabolic model of Staphylococcus aureus M1463, version 2.01: 3 reactions and 8 genes.

1. Superoxide Dismutase, EC 1.15.1.1
   2 proton + 2 superoxide → Hydrogen peroxide + O2  (cytosol)
   Genes: (U9A_RS17135 or U9A_RS10470) or (U9A_RS17135 or U9A_RS10470)

2. hydrogen peroxide reductase (thioredoxin), EC 1.11.1.7
   Hydrogen peroxide + Reduced thioredoxin → 2 Water + Oxidized thioredoxin  (cytosol)
   Genes: U9A_RS12675 or U9A_RS15650 or U9A_RS08450 or U9A_RS07055 or U9A_RS07025

3. Hydrogen-Peroxide:Hydrogen-Peroxide Oxidoreductase Ec:1.11.1.6
   2 Hydrogen peroxide → 2 Water + O2  (cytosol)
   Genes: U9A_RS09400

Genes: U9A_RS17135, U9A_RS10470, U9A_RS12675, U9A_RS15650, U9A_RS08450, U9A_RS07055, U9A_RS07025, U9A_RS09400

Subsystem: ROS detoxification